One subsystem of matlab (sysbiolux/ISB705MetabolicNetworkModeling), a genome-scale metabolic model of Homo sapiens: 4 reactions and 7 genes.

reaction | equation | compartment | EC | gene rule | PMID
Lysosomal Acid Phosphorylase (CoA) | H2O + CoA => Orthophosphate + Dephospho Coenzyme A | lysosome | 3.1.3.2 | ACP2 or ACP3 or ACP6 or ACP5 | 11923312, 11994049
Phosphatase (Pan4P) | H2O + Pantetheine 4-Phosphate => Orthophosphate + Pantetheine | cytosol | 3.1.3.- | - | 11923312
(R)-Pantetheine Amidohydrolase | H2O + Pantetheine => (R)-Pantothenate + Cysteamine | cytosol | 3.5.1.92 | (VNN1 and VNN2 and VNN3P) or (VNN1 and VNN2 and VNN3P) or (VNN1 and VNN2 and VNN3P) or (VNN1 and VNN3P and VNN2) or (VNN2 and VNN1 and VNN3P) or (VNN1 and VNN3P and VNN2) | 10567687, 11491533
Lysosomal Acid Phosphorylase (CoA) | H2O + CoA => Orthophosphate + Dephospho Coenzyme A | extracellular space | - | - | -

Genes: ACP2, ACP3, ACP6, ACP5, VNN1, VNN2, VNN3P

Subsystem: CoA catabolism